Reactions with no subsystem in Bacillus cereus HuA2 4
Subsystem of AGORA2 Bacillus cereus HuA2 4, a genome-scale metabolic model of Bacillus cereus HuA2 4, version 2.01. It holds 30 reactions and 74 genes.

reaction | equation | compartment | EC | gene rule | PMID
ATP synthase (four protons for one ATP) | ADP [cytosol] + 4 H+ [extracellular space] + phosphate [cytosol] -> ATP [cytosol] + H2O [cytosol] + 3 H+ [cytosol] | several | 3.6.3.14 | unknown gene and (WP_002016279.1 or IG7_RS25085) and unknown gene and IG7_RS25090 and IG7_RS25100 and (IG7_RS25125 or IG7_RS22430 or IG7_RS15415 or IG7_RS04175) and IG7_RS25095 and unknown gene and IG7_RS25105 | -
cytochrome oxidase bd (ubiquinol-8: 2 protons) | 2 H+ [cytosol] + 0.5 O2 [cytosol] + Ubiquinol-8 [cytosol] -> H2O [cytosol] + 2 H+ [extracellular space] + Ubiquinone-8 [cytosol] | several | 1.10.3.14 | 1053203.3.1789_17.peg or 1053203.3.1790_19.peg or 1053203.3.4656_17.peg or 1053203.3.4657_19.peg or 1053203.3.5061_17.peg or 1053203.3.5062_19.peg | -
menaquinol oxidase (7:2 protons) | 4 H+ [cytosol] + Menaquinol 7 [cytosol] + 0.5 O2 [cytosol] -> H2O [cytosol] + 4 H+ [extracellular space] + Menaquinone 7 [cytosol] | several | 1.10.3.12 | IG7_RS02890 and IG7_RS02880 and IG7_RS02885 and IG7_RS02895 | -
Cytochrome-c reductase (menaquinol 7: 3 protons) | 2 Ferricytochrome c [cytosol] + H+ [cytosol] + Menaquinol 7 [cytosol] <-> 2 Ferrocytochrome C [cytosol] + 3 H+ [extracellular space] + Menaquinone 7 [cytosol] | several | 1.10.2.2 | IG7_RS06885 and IG7_RS06880 and IG7_RS06890 | -
cytochrome-c oxidase (2 protons) | 2 Ferrocytochrome C + 2 H+ + 0.5 O2 -> 2 Ferricytochrome c + H2O | cytosol | 1.9.3.1 | IG7_RS18390 or IG7_RS18375 or IG7_RS18385 or IG7_RS18380 | -
cytochrome-c oxidase (H+/e- = 2) | 2 Ferrocytochrome C [cytosol] + 6 H+ [cytosol] + 0.5 O2 [cytosol] -> 2 Ferricytochrome c [cytosol] + H2O [cytosol] + 4 H+ [extracellular space] | several | 1.9.3.1 | IG7_RS18385 and IG7_RS18380 and IG7_RS18375 and IG7_RS18390 | -
FMNH2-dependent monooxygenase | Reduced FMN + Isethionic acid + O2 -> FMN + glycolaldehyde + H2O + H+ + Sulfite | cytosol | 1.14.14.5 | WP_002140662.1 or WP_003189675.1 or IG7_RS13650 | -
FMNH2-dependent monooxygenase (methanesulfonate) | Reduced FMN + methanesulfonate + O2 -> formaldehyde + FMN + H2O + H+ + Sulfite | cytosol | 1.14.14.34, 1.14.14.5, 1.14.14. | WP_002140662.1 or WP_003189675.1 or IG7_RS13650 | -
FMNH2-dependent monooxygenase (ethanesulfonate) | ethanesulfonate + Reduced FMN + O2 -> Acetaldehyde + FMN + H2O + H+ + Sulfite | cytosol | - | WP_002140662.1 or WP_003189675.1 or IG7_RS13650 | -
FMNH2-dependent monooxygenase (butanesulfonate) | butanesulfonate + Reduced FMN + O2 -> Butanal + FMN + H2O + H+ + Sulfite | cytosol | 1.14.14.5 | WP_002140662.1 or IG7_RS13650 or WP_003189675.1 | -
FMN-dependent monooxygenase (hexanesulfonate) | Reduced FMN + hexanesulfonate + O2 -> FMN + H2O + H+ + hexanal + Sulfite | cytosol | - | IG7_RS13650 or WP_003189675.1 or WP_002140662.1 | -
FMNH2-dependent monooxygenase (sulfoacetate) | Reduced FMN + O2 + sulfoacetate -> FMN + glyoxylate + H2O + H+ + Sulfite | cytosol | - | IG7_RS13650 or WP_003189675.1 or WP_002140662.1 | -
Fe2 NAD oxidoreductase | 2 Fe2+ + H+ + NAD+ <-> 2 Fe3+ + NADH | cytosol | - | IG7_RS23900 or IG7_RS09060 | -
bio1 | 0.0079397 10-Formyltetrahydrofolate + 0.0079397 2-Demethylmenaquinone 8 + 0.0079397 5-Methyltetrahydrofolate + 0.0079397 acyl carrier protein + 0.0018061 Peptidoglycan polymer (n subunits) + 0.0079397 Adenosylcobalamin + 0.0018061 Anteisoheptadecanoyllipoteichoic acid (n=24), linked, unsubstituted + 0.0018061 Anteisoheptadecanoyllipoteichoic acid (n=24), linked, N-acetyl-D-glucosamine + 0.0018061 Anteisoheptadecanoyllipoteichoic acid (n=24), linked, D-alanine substituted + 0.0018061 Anteisoheptadecanoyllipoteichoic acid (n=24), linked, glucose substituted + 0.26756 L-alanine + 0.0079397 S-Adenosyl-L-methionine + 0.1934 L-arginine + 0.14833 L-asparagine + 0.14833 L-aspartate + 41.2914 ATP + 0.0079397 calcium(2+) + 0.0079397 Chloride + 0.0085871 cardiolipin (tetraoctadecanoyl, n-C18:0) + 0.0085871 cardiolipin (14-methyl-hexadecanoyl, anteiso-C17) + 0.0085871 cardiolipin (15-methyl-hexadecanoyl, iso-C17) + 0.0079397 CoA + 0.0079397 Co2+ + 0.026124 CTP + 0.0079397 Cu2+ + 0.056954 L-cysteine + 0.017148 dATP + 0.0097296 dCTP + 0.0097296 dGTP + DNA replication + 0.017148 dTTP + 0.0079397 FAD + 0.0079397 Fe2+ + 0.0079397 Fe3+ + 0.261 L-glutamine + 0.261 L-glutamate + 0.40933 Glycine + 0.0018061 glycerol teichoic acid (n=45), linked, unsubstituted + 0.0018061 glycerol teichoic acid (n=45), linked, D-ala substituted + 0.0018061 glycerol teichoic acid (n=45), linked, glucose substituted + 0.0079397 Reduced glutathione + 0.042403 GTP + 41.257 H+ + 0.081948 L-histidine + 0.0018061 Isoheptadecanoyllipoteichoic acid (n=24), linked, unsubstituted + 0.0018061 Isoheptadecanoyllipoteichoic acid (n=24), linked, N-acetyl-D-glucosamine + 0.0018061 Isoheptadecanoyllipoteichoic acid (n=24), linked, D-alanine substituted + 0.0018061 Isoheptadecanoyllipoteichoic acid (n=24), linked, glucose substituted + 0.27043 L-isoleucine + 0.0079397 potassium + 0.34746 L-leucine + 0.3237 L-lysine + 0.1135 L-methionine + 0.0079397 magnesium + 0.0079397 Mn2+ + 0.0079397 Menaquinone 8 + 0.0079397 NAD+ + 0.0079397 NADP+ + 0.0085871 phosphatidylethanolamine (dioctadecanoyl, n-C18:0) + 0.0085871 Phosphatidylethanolamine (14-methyl-hexadecanoyl, anteiso-C17) + 0.0085871 Phosphatidylethanolamine (15-methyl-hexadecanoyl, iso-C17) + 0.0085871 Phosphatidylglycerol (dioctadecanoyl, n-C18:0) + 0.0085871 Phosphatidylglycerol (14-methyl-hexadecanoyl, anteiso-C17) + 0.0085871 Phosphatidylglycerol (15-methyl-hexadecanoyl, iso-C17) + 0.17619 L-phenylalanine + 0.0079397 Protoheme + 0.16103 L-proline + Protein biosynthesis + 0.0079397 Putrescine + 0.0079397 Pyridoxal 5-phosphate + 0.0079397 Ubiquinone-8 + 0.0079397 Riboflavin + RNA transcription + 0.21675 L-serine + 0.0079397 Siroheme + 0.0079397 sulfate + 0.0079397 Spermidine + 0.0018061 Stearoyllipoteichoic acid (n=24), linked, unsubstituted + 0.0018061 Stearoyllipoteichoic acid (n=24), linked, N-acetyl-D-glucosamine + 0.0018061 Stearoyllipoteichoic acid (n=24), linked, D-alanine substituted + 0.0018061 Stearoyllipoteichoic acid (n=24), linked, glucose substituted + 0.0018061 minor teichoic acid (acetylgalactosamine glucose phosphate, n=30) + 0.001806 teichuronic acid (GlcA + GalNac, 45 repeating unit) + 0.0079397 5,6,7,8-Tetrahydrofolate + 0.0079397 Thiamine diphosphate + 0.18684 L-threonine + 0.054496 L-tryptophan + 0.11104 L-tyrosine + 0.0018061 Undecaprenyl diphosphate + 0.001806 UDP-D-glucuronate + 0.028225 UTP + 0.30772 L-valine + 0.0079397 Zinc -> 0.0072242 Peptidoglycan polymer (n-1 subunits) + 41.257 ADP + 0.0079397 apoprotein + Produced biomass + 0.0079397 Cobinamide + 0.0079397 5,6-Dimethylbenzimidazole + 45.354 H2O + 41.2491 phosphate + 0.1849 Diphosphate | cytosol | - | - | -
flavin reductase (NAD) | H+ + NADH + Riboflavin -> NAD+ + Reduced riboflavin | cytosol | 1.5.1.36, 1.5.1.41 | IG7_RS19620 | -
frdo | Reduced ferredoxin + NADP+ -> Oxidized ferredoxin + H+ + NADPH | cytosol | 1.18.1.2 | WP_002124939.1 or WP_002143596.1 | -
hydrogenase (ubiquinone-8: 2 protons) | Hydrogen [cytosol] + 2 H+ [cytosol] + Ubiquinone-8 [cytosol] -> 2 H+ [extracellular space] + Ubiquinol-8 [cytosol] | several | 1.12.99.6 | unknown genes and (WP_002034780.1 or WP_002143504.1 or IG7_RS24620 or IG7_RS22610 or WP_002012335.1 or IG7_RS08735) and unknown gene | -
NADH dehydrogenase (ubiquinone-8 ) | H+ + NADH + Ubiquinone-8 -> NAD+ + Ubiquinol-8 | cytosol | 1.6.5.3 | WP_002015890.1 or IG7_RS05540 or WP_002067919.1 or IG7_RS24010 or WP_002034728.1 or IG7_RS23295 or WP_002143002.1 or WP_002140881.1 or IG7_RS23355 | -
NADH dehydrogenase (ubiquinone-8 & 3.5 protons) | 4.5 H+ [cytosol] + NADH [cytosol] + Ubiquinone-8 [cytosol] -> 3.5 H+ [extracellular space] + NAD+ [cytosol] + Ubiquinol-8 [cytosol] | several | 1.6.5.3 | (IG7_RS09125 or WP_002140885.1) or (IG7_RS25010 and IG7_RS25015 and unknown gene and IG7_RS25045 and IG7_RS25035 and IG7_RS25040 and IG7_RS25065 and unknown gene and IG7_RS25060 and unknown gene and IG7_RS25020 and IG7_RS25030 and IG7_RS25025 and unknown gene) | -
NADH dehydrogenase (demethylmenaquinone-8 & 2.8 protons) | 2-Demethylmenaquinone 8 [cytosol] + 3.8 H+ [cytosol] + NADH [cytosol] -> 2-Demethylmenaquinol 8 [cytosol] + 2.8 H+ [extracellular space] + NAD+ [cytosol] | several | 1.6.5.3 | IG7_RS09125 or WP_002140885.1 | -
NADH dehydrogenase (demethylmenaquinone-8 & 0 protons) | 2-Demethylmenaquinone 8 + H+ + NADH -> 2-Demethylmenaquinol 8 + NAD+ | cytosol | 1.6.5.3 | IG7_RS23355 or WP_002140881.1 or WP_002143002.1 or IG7_RS23295 or WP_002034728.1 or IG7_RS05540 or WP_002015890.1 or IG7_RS24010 or WP_002067919.1 | -
Nitrate reductase (Ubiquinol-8) | 2 H+ [cytosol] + Nitrate [cytosol] + Ubiquinol-8 [cytosol] -> H2O [cytosol] + 2 H+ [extracellular space] + Nitrite [cytosol] + Ubiquinone-8 [cytosol] | several | 1.7.99.4 | 1053203.3.1952_1.peg or 1053203.3.1953_2.peg or 1053203.3.1954_4.peg or 1053203.3.1955_3.peg | -
nitrite Reductase (NADH) | 5 H+ + 3 NADH + Nitrite -> 2 H2O + 3 NAD+ + Ammonium | cytosol | 1.7.1.15 | 1053203.3.1970_52.peg or 1053203.3.1971_49.peg | -
Nitrite reductase (NADP) | 5 H+ + 3 NADPH + Nitrite -> 2 H2O + 3 NADP+ + Ammonium | cytosol | 1.7.1.4 | 1053203.3.1970_52.peg or 1053203.3.1971_49.peg | -
sn-glycerol 3-phosphate:quinone oxidoreductase | Glycerol 3-phosphate + Chinone <-> Dihydroxyacetone phosphate + Hydroquinone | cytosol | - | WP_002011813.1 or WP_002140714.1 | -
Cytochrome oxidase, proton pump (Menaquinol) | 4 H+ [cytosol] + Menaquinol 8 [cytosol] + 0.5 O2 [cytosol] -> H2O [cytosol] + 4 H+ [extracellular space] + Menaquinone 8 [cytosol] | several | 1.10.3.12 | 1053203.3.3784_8.peg or 1053203.3.3785_7.peg or 1053203.3.3786_6.peg or 1053203.3.3787_5.peg | -
NADH dehydrogenase (menaquinone-8 & 0 protons) | H+ + Menaquinone 8 + NADH -> Menaquinol 8 + NAD+ | cytosol | 1.6.5.3 | IG7_RS24010 or WP_002067919.1 or WP_002015890.1 or IG7_RS05540 or IG7_RS23355 or WP_002140881.1 or WP_002143002.1 or WP_002034728.1 or IG7_RS23295 | -
cytochrome oxidase bd (menaquinol-8: 2 protons) | 2 H+ [cytosol] + Menaquinol 8 [cytosol] + 0.5 O2 [cytosol] -> H2O [cytosol] + 2 H+ [extracellular space] + Menaquinone 8 [cytosol] | several | 1.10.3.12 | 1053203.3.1789_17.peg or 1053203.3.1790_19.peg or 1053203.3.4656_17.peg or 1053203.3.4657_19.peg or 1053203.3.5061_17.peg or 1053203.3.5062_19.peg | -
NADH dehydrogenase (menaquinone-8 & 2 protons) | 3 H+ [cytosol] + Menaquinone 8 [cytosol] + NADH [cytosol] -> 2 H+ [extracellular space] + Menaquinol 8 [cytosol] + NAD+ [cytosol] | several | 1.6.5.3 | WP_002140885.1 or IG7_RS09125 | -
Nitrate reductase (Menaquinol-8) | 2 H+ [cytosol] + Menaquinol 8 [cytosol] + Nitrate [cytosol] -> H2O [cytosol] + 2 H+ [extracellular space] + Menaquinone 8 [cytosol] + Nitrite [cytosol] | several | 1.7.99.4 | 1053203.3.1952_1.peg or 1053203.3.1953_2.peg or 1053203.3.1954_4.peg or 1053203.3.1955_3.peg | -